Lactobacillus collinoides strain 237 (Tjmoutinho/Lactobacillus): Phenylalanine metabolism
Organism: Secundilactobacillus collinoides
6 reactions and 9 genes.
The model file names no subsystems; reactions are grouped by the subsystem or pathway that their identifiers have in BiGG, VMH, KEGG or MetaCyc, so a group may be only a fragment of its pathway.

- H2O + H+ + 2-Phenylacetamide ⇌ NH3 + PACT in the cytosol. 2-phenylacetamide amidohydrolase (EC 3.5.1.4), encoded by 33960_._6_._peg_._557.
- NAD + CoA + Acetaldehyde ⇌ NADH + Acetyl-CoA + H+ in the cytosol. acetaldehyde:NAD+ oxidoreductase (CoA-acetylating) (EC 1.2.1.10), encoded by 33960_._6_._peg_._675.
- H2O + 2-Hydroxy-6-oxonona-2,4-diene-1,9-dioate → Succinate + H+ + Oxopent-4-enoate in the cytosol. 2-Hydroxy-6-oxonona-2,4-diene-1,9-dioate succinylhydrolase (EC 3.7.1.-, 3.7.1.14), encoded by 33960_._6_._peg_._3414.
- H2O + 2-Hydroxy-6-ketononatrienedioate → H+ + Fumarate + Oxopent-4-enoate in the cytosol. 2-hydroxy-6-ketononotrienedioate hydrolase (EC 3.7.1.-, 3.7.1.14), encoded by 33960_._6_._peg_._3414.
- NAD + 4 H+ + (3S)-3-Hydroxyadipyl-CoA ⇌ NADH + 3-Oxoadipyl-CoA in the cytosol. (S)-3-hydroxyacyl-CoA:NAD+ oxidoreductase (EC 1.1.1.157, 1.1.1.35), encoded by (33960_._6_._peg_._1579 or 33960_._6_._peg_._1618 or 33960_._6_._peg_._1835 or 33960_._6_._peg_._2378) or (33960_._6_._peg_._1579 or 33960_._6_._peg_._1618 or 33960_._6_._peg_._1835 or 33960_._6_._peg_._2378).
- 2-Oxoglutarate + L-Phenylalanine ⇌ L-Glutamate + Phenylpyruvate in the cytosol. L-Phenylalanine:2-oxoglutarate aminotransferase (EC 2.6.1.1, 2.6.1.5, 2.6.1.57), encoded by 33960_._6_._peg_._3437 or 33960_._6_._peg_._1532.